# Cardiolipin Biosynthesis CL(18:4(6Z,9Z,12Z,15Z)/18:2(9Z,12Z)/20:4(5Z,8Z,11Z,14Z)/20:5(5Z,8Z,11Z,14Z,17Z)) (SMP0219962)

Organism: Homo sapiens
Category: Metabolite Pathway / Metabolic

## Summary
Cardiolipin (CL) is an important component of the inner mitochondrial membrane where it constitutes about 20% of the total lipid composition. It is essential for the optimal function of numerous enzymes that are involved in mitochondrial energy metabolism (Wikipedia). Cardiolipin biosynthesis occurs mainly in the mitochondria, but there also exists an alternative synthesis route for CDP-diacylglycerol that takes place in the endoplasmic reticulum. This second route may supplement this pathway. All membrane-localized enzymes are coloured dark green in the image. First, dihydroxyacetone phosphate (or glycerone phosphate) from glycolysis is used by the cytosolic enzyme glycerol-3-phosphate dehydrogenase [NAD(+)] to synthesize sn-glycerol 3-phosphate. Second, the mitochondrial outer membrane enzyme glycerol-3-phosphate acyltransferase esterifies an acyl-group to the sn-1 position of sn-glycerol 3-phosphate to form 1-acyl-sn-glycerol 3-phosphate (lysophosphatidic acid or LPA). Third, the enzyme 1-acyl-sn-glycerol-3-phosphate acyltransferase converts LPA into phosphatidic acid (PA or 1,2-diacyl-sn-glycerol 3-phosphate) by esterifying an acyl-group to the sn-2 position of the glycerol backbone. PA is then transferred to the inner mitochondrial membrane to continue cardiolipin synthesis. Fourth, magnesium-dependent phosphatidate cytidylyltransferase catalyzes the conversion of PA into CDP-diacylglycerol. Fifth, CDP-diacylglycerol--glycerol-3-phosphate 3-phosphatidyltransferase synthesizes phosphatidylglycerophosphate (PGP). Sixth, phosphatidylglycerophosphatase and protein-tyrosine phosphatase dephosphorylates PGP to form phosphatidylglycerol (PG). Last, cardiolipin synthase catalyzes the synthesis of cardiolipin by transferring a phosphatidyl group from a second CDP-diacylglycerol to PG. It requires a divalent metal cation cofactor.

## Reactions among these elements
1. Dihydroxyacetone phosphate + NADH => Glycerol 3-phosphate + NAD; enzyme: Glycerol-3-phosphate dehydrogenase [NAD(+)], cytoplasmic (GPD1)
2. Stearidonoyl-CoA + Glycerol 3-phosphate => Coenzyme A + LysoPA(18:4(6Z,9Z,12Z,15Z)/0:0); enzyme: Glycerol-3-phosphate acyltransferase (GPAM)

## Proteins
Glycerol-3-phosphate dehydrogenase [NAD(+)], cytoplasmic (GPD1, P21695); 1-Acyl-sn-glycerol-3-phosphate acyltransferase epsilon (AGPAT5, Q9NUQ2); Phosphatidate cytidylyltransferase 2 (CDS2, O95674); CDP-diacylglycerol--glycerol-3-phosphate 3-phosphatidyltransferase, mitochondrial (PGS1, Q32NB8); Phosphatidylglycerophosphatase and protein-tyrosine phosphatase 1 (PTPMT1, Q8WUK0); Cardiolipin synthase (CRLS1, Q9UJA2); Glycerol-3-phosphate acyltransferase

## Genes in the diagram
GPAM

## Metabolites
CDP-DG(20:4(5Z,8Z,11Z,14Z)/20:5(5Z,8Z,11Z,14Z,17Z)); Coenzyme A; Cytidine monophosphate; Cytidine triphosphate; Dihydroxyacetone phosphate; Glycerol 3-phosphate; Hydrogen Ion; Linoleoyl-CoA; LysoPA(18:4(6Z,9Z,12Z,15Z)/0:0); NAD; NADH; PA(18:4(6Z,9Z,12Z,15Z)/18:2(9Z,12Z)); PG(16:0/16:0); Phosphate; Pyrophosphate; Stearidonoyl-CoA; Water

## References
PMID 16678169, PMID 21173190, PMID 22409430, PMID 16460752, PMID 24549054, PMID 7772607, PMID 14702039, PMID 17974005